Path2Models BMID000000141529: Various types of N-glycan biosynthesis
Organism: Desulfovibrio vulgaris (strain Hildenborough / ATCC 29579 / NCIMB 8303)
1 reaction and 1 gene.
The model assigns no subsystems; reactions are grouped by the KEGG pathway of their KEGG reaction, so a group may be only a fragment of its pathway. Arrows are two-way because the pipeline did not curate directions.

1. R05976_c, EC 2.4.99.18
   Dolichyl diphosphate + MNXM9288 ⇌ Protein asparagine + MNXM9308  (intracellular)
   Genes: DVU1252